Cardiolipin Biosynthesis CL(18:4(6Z,9Z,12Z,15Z)/18:2(9Z,12Z)/16:0/22:5(4Z,7Z,10Z,13Z,16Z)) (SMP0219851)

Organism: Homo sapiens
Category: Metabolite Pathway / Metabolic

Summary
Cardiolipin (CL) is an important component of the inner mitochondrial membrane where it constitutes about 20% of the total lipid composition. It is essential for the optimal function of numerous enzymes that are involved in mitochondrial energy metabolism (Wikipedia). Cardiolipin biosynthesis occurs mainly in the mitochondria, but there also exists an alternative synthesis route for CDP-diacylglycerol that takes place in the endoplasmic reticulum. This second route may supplement this pathway. All membrane-localized enzymes are coloured dark green in the image. First, dihydroxyacetone phosphate (or glycerone phosphate) from glycolysis is used by the cytosolic enzyme glycerol-3-phosphate dehydrogenase [NAD(+)] to synthesize sn-glycerol 3-phosphate. Second, the mitochondrial outer membrane enzyme glycerol-3-phosphate acyltransferase esterifies an acyl-group to the sn-1 position of sn-glycerol 3-phosphate to form 1-acyl-sn-glycerol 3-phosphate (lysophosphatidic acid or LPA). Third, the enzyme 1-acyl-sn-glycerol-3-phosphate acyltransferase converts LPA into phosphatidic acid (PA or 1,2-diacyl-sn-glycerol 3-phosphate) by esterifying an acyl-group to the sn-2 position of the glycerol backbone. PA is then transferred to the inner mitochondrial membrane to continue cardiolipin synthesis. Fourth, magnesium-dependent phosphatidate cytidylyltransferase catalyzes the conversion of PA into CDP-diacylglycerol. Fifth, CDP-diacylglycerol--glycerol-3-phosphate 3-phosphatidyltransferase synthesizes phosphatidylglycerophosphate (PGP). Sixth, phosphatidylglycerophosphatase and protein-tyrosine phosphatase dephosphorylates PGP to form phosphatidylglycerol (PG). Last, cardiolipin synthase catalyzes the synthesis of cardiolipin by transferring a phosphatidyl group from a second CDP-diacylglycerol to PG. It requires a divalent metal cation cofactor.

Reactions among these elements
1. Dihydroxyacetone phosphate + NADH => Glycerol 3-phosphate + NAD; enzyme: Glycerol-3-phosphate dehydrogenase [NAD(+)], cytoplasmic (GPD1)
2. Stearidonoyl-CoA + Glycerol 3-phosphate => Coenzyme A + LysoPA(18:4(6Z,9Z,12Z,15Z)/0:0); enzyme: Glycerol-3-phosphate acyltransferase (GPAM)

Proteins
Glycerol-3-phosphate dehydrogenase [NAD(+)], cytoplasmic (GPD1, P21695); 1-Acyl-sn-glycerol-3-phosphate acyltransferase epsilon (AGPAT5, Q9NUQ2); Phosphatidate cytidylyltransferase 2 (CDS2, O95674); CDP-diacylglycerol--glycerol-3-phosphate 3-phosphatidyltransferase, mitochondrial (PGS1, Q32NB8); Phosphatidylglycerophosphatase and protein-tyrosine phosphatase 1 (PTPMT1, Q8WUK0); Cardiolipin synthase (CRLS1, Q9UJA2); Glycerol-3-phosphate acyltransferase

Genes in the diagram
GPAM

Metabolites
CDP-DG(16:0/22:5(4Z,7Z,10Z,13Z,16Z)); Coenzyme A; Cytidine monophosphate; Cytidine triphosphate; Dihydroxyacetone phosphate; Glycerol 3-phosphate; Hydrogen Ion; Linoleoyl-CoA; LysoPA(18:4(6Z,9Z,12Z,15Z)/0:0); NAD; NADH; PA(18:4(6Z,9Z,12Z,15Z)/18:2(9Z,12Z)); PG(16:0/16:0); Phosphate; Pyrophosphate; Stearidonoyl-CoA; Water

References
PMID 16678169, PMID 21173190, PMID 22409430, PMID 18238778, PMID 16460752, PMID 24549054, PMID 7772607, PMID 14702039, PMID 17974005